# Cardiolipin Biosynthesis CL(18:0/20:0/22:1(13Z)/22:1(13Z)) (SMP0081496, PW082512)

Organism: Arabidopsis thaliana
Category: Metabolic

## Description
Cardiolipin (CL) is an important component of the inner mitochondrial membrane, and it is essential for the optimal function of numerous enzymes that are involved in mitochondrial energy metabolism (Wikipedia). Cardiolipin biosynthesis occurs mainly in the mitochondria. All membrane-localized enzymes are coloured dark green in the image. First, dihydroxyacetone phosphate (or glycerone phosphate) from glycolysis is used by the chloroplastic enzyme glycerol-3-phosphate dehydrogenase [NAD(+)] to synthesize sn-glycerol 3-phosphate. Second, the mitochondrial enzyme glycerol-3-phosphate acyltransferase esterifies an acyl-group to the sn-1 position of sn-glycerol 3-phosphate to form 1-acyl-sn-glycerol 3-phosphate (lysophosphatidic acid or LPA). Third, the enzyme 1-acyl-sn-glycerol-3-phosphate acyltransferase converts LPA into phosphatidic acid (PA or 1,2-diacyl-sn-glycerol 3-phosphate) by esterifying an acyl-group to the sn-2 position of the glycerol backbone. PA is then transferred to the inner mitochondrial membrane to continue cardiolipin synthesis. Fourth, magnesium-dependent phosphatidate cytidylyltransferase catalyzes the conversion of PA into CDP-diacylglycerol. Fifth, CDP-diacylglycerol--glycerol-3-phosphate 3-phosphatidyltransferase synthesizes phosphatidylglycerophosphate (PGP). Sixth, phosphatidylglycerophosphatase and protein-tyrosine phosphatase dephosphorylates PGP to form phosphatidylglycerol (PG). Last, cardiolipin synthase catalyzes the synthesis of cardiolipin by transferring a phosphatidyl group from a second CDP-diacylglycerol to PG. It requires a divalent metal cation cofactor.

## Proteins
Cardiolipin synthase (CMP-forming), mitochondrial (CLS, Q93YW7); Phosphatidate cytidylyltransferase 1 (CDS1, O04928); 1-acyl-sn-glycerol-3-phosphate acyltransferase 3 (LPAT3, Q9SYC8); Putative dual specificity protein phosphatase DSP8 (AT2G35680, Q9ZQP1); glycerol-3-phosphate acyltransferase 1 (GPAT1, Q9SHJ5); CDP-diacylglycerol--glycerol-3-phosphate 3-phosphatidyltransferase 1, chloroplastic (PGP1, O80952); Glycerol-3-phosphate dehydrogenase [NAD(+)] 1, chloroplastic (DHAPRD, Q9SCX9)

## Metabolites
CDP-DG(18:0/20:0); CDP-DG(22:1(13Z)/22:1(13Z)); CL(18:0/20:0/22:1(13Z)/22:1(13Z)); Coenzyme A; Cytidine monophosphate; Cytidine triphosphate; Dihydroxyacetone phosphate; Eicosanoyl-CoA; Glycerol 3-phosphate; Hydrogen Ion; LPA(18:0/0:0); NAD; NADH; PA(18:0/20:0); PG(18:0/20:0); PGP(18:0/20:0); Phosphate; Pyrophosphate; Stearoyl-CoA; Water

## Reactions
1. NADH + Dihydroxyacetone phosphate + Hydrogen Ion => NAD + Glycerol 3-phosphate; catalysed by Glycerol-3-phosphate dehydrogenase [NAD(+)], chloroplastic (DHAPRD)
2. Stearoyl-CoA + Glycerol 3-phosphate => Coenzyme A + LPA(18:0/0:0); catalysed by glycerol-3-phosphate acyltransferase 1 (GPAT1)
3. Eicosanoyl-CoA + LPA(18:0/0:0) => Coenzyme A + PA(18:0/20:0); catalysed by 1-acyl-sn-glycerol-3-phosphate acyltransferase 3 (LPAT3)
4. Transport: PA(18:0/20:0) [Mitochondrial Outer Membrane] => PA(18:0/20:0) [Mitochondrial Inner Membrane]
5. PA(18:0/20:0) + Cytidine triphosphate => CDP-DG(18:0/20:0) + Pyrophosphate; catalysed by Phosphatidate cytidylyltransferase 1 (CDS1); EC 2.7.7.41
6. CDP-DG(18:0/20:0) + Glycerol 3-phosphate => Cytidine monophosphate + PGP(18:0/20:0); catalysed by CDP-diacylglycerol--glycerol-3-phosphate 3-phosphatidyltransferase 1, chloroplastic (PGP1); EC 2.7.8.5
7. Water + PGP(18:0/20:0) => PG(18:0/20:0) + Phosphate; catalysed by Putative dual specificity protein phosphatase DSP8 (AT2G35680)
8. CDP-DG(22:1(13Z)/22:1(13Z)) + PG(18:0/20:0) => Cytidine monophosphate + CL(18:0/20:0/22:1(13Z)/22:1(13Z)); catalysed by Cardiolipin synthase (CMP-forming), mitochondrial (CLS)

## Linked pathways
Glycolysis via Dihydroxyacetone phosphate